Exchange and demand reactions in Apilactobacillus kunkeei EFB6
Subsystem of Lactobacillus kunkeei EFB6 (Tjmoutinho/Lactobacillus), a genome-scale metabolic model of Apilactobacillus kunkeei EFB6. It holds 81 reactions.

Boundary reactions, extracellular, both ways: L-methionine R-oxide; Pb; Glycine; H+; L-alanylglycine; ala-L-Thr-L; ala-L-glu-L; Cd2+; H2O; L-Glutamate; Na+; Cu2+; Cys-Gly; GLCN; NH3; L-Arginine; Ornithine; Glycerol; Gly-Met; Phosphate; L-Methionine; ala-L-asp-L; Gly-Phe; D-Serine; L-Serine; D-Methionine; Butyro-betaine; Gly-Cys; XAN; Gly-Gln; D-Alanine; Mg; L-Lysine; BET; Gly-Tyr; fe3; Mn2+; ARSENOBETAINE; L-Methionine S-oxide; Hg2+; Ala-Leu; gly-asp-L; D-Ribose; HYXN; crotonobetaine; gly-pro-L; Gly-Leu; BIOT; O2; gly-glu-L; Ala-Gln; Uracil; met-L-ala-L; gly-asn-L; K+; Ala-His; Thiamin; CO2; Dephospho-CoA; Cl-; GMP; Zn2+; Ca2+; Menaquinone 7; Dextrin; L-Isoleucine; Folate; Cobinamide; ocdca; L-Valine; 4-Hydroxybenzoate; Sulfate; Co2+; Spermidine; Riboflavin; dGTP; CoA; L-Tryptophan; NADP; Heme.

Boundary reactions, cytosol, both ways: Biomass.